One subsystem of bin7.fa_assembly.RAST.mdl (vicru93/Community-scale-metabolic-modelling-in-AD), a genome-scale metabolic model of an organism or community that the file does not name: 6 reactions and 12 genes.
The model file names no subsystems; reactions are grouped by the subsystem or pathway that their identifiers have in BiGG, VMH, KEGG or MetaCyc, so a group may be only a fragment of its pathway.

1. murein D,D-endopeptidase (murein4px4p) (periplasm)
   H2O + two disacharide linked murein units, tetrapeptide corsslinked tetrapeptide (A2pm->D-ala) (middle of chain) ⇌ two linked disacharide tetrapeptide murein units (uncrosslinked, middle of chain)  (cytosol)
   Genes: bin7.fa_assembly.RAST.CDS.228 and bin7.fa_assembly.RAST.CDS.228_mRNA and bin7.fa_assembly.RAST.CDS.816 and bin7.fa_assembly.RAST.CDS.816_mRNA

2. N-Acetyl-D-glucosamine(anhydrous)N-Acetylmuramyl-tripeptide amidase
   H2O + N-Acetyl-D-glucosamine(anhydrous)N-Acetylmuramyl-tripeptide ⇌ L-alanine-D-glutamate-meso-2,6-diaminoheptanedioate + N-Acetyl-D-glucosamine(anhydrous)N-Acetylmuramic acid  (cytosol)
   Genes: bin7.fa_assembly.RAST.CDS.238_mRNA and bin7.fa_assembly.RAST.CDS.338 and bin7.fa_assembly.RAST.CDS.664_mRNA and bin7.fa_assembly.RAST.CDS.664 and bin7.fa_assembly.RAST.CDS.872_mRNA and bin7.fa_assembly.RAST.CDS.872 and bin7.fa_assembly.RAST.CDS.238 and bin7.fa_assembly.RAST.CDS.338_mRNA

3. anhydrous-N-Acetylmuramyl-tripeptide amidase
   H2O + 1,6-anhydrous-N-Acetylmuramyl-tripeptide ⇌ L-alanine-D-glutamate-meso-2,6-diaminoheptanedioate + 1,6-anhydrous-N-Acetylmuramate  (cytosol)
   Genes: bin7.fa_assembly.RAST.CDS.238_mRNA and bin7.fa_assembly.RAST.CDS.338 and bin7.fa_assembly.RAST.CDS.664_mRNA and bin7.fa_assembly.RAST.CDS.664 and bin7.fa_assembly.RAST.CDS.872_mRNA and bin7.fa_assembly.RAST.CDS.872 and bin7.fa_assembly.RAST.CDS.238 and bin7.fa_assembly.RAST.CDS.338_mRNA

4. anhydrous-N-Acetylmuramyl-tetrapeptide amidase
   H2O + 1,6-anhydrous-N-Acetylmuramyl-tetrapeptide ⇌ L-alanine-D-glutamate-meso-2,6-diaminoheptanedioate-D-alanine + 1,6-anhydrous-N-Acetylmuramate  (cytosol)
   Genes: bin7.fa_assembly.RAST.CDS.238_mRNA and bin7.fa_assembly.RAST.CDS.338 and bin7.fa_assembly.RAST.CDS.664_mRNA and bin7.fa_assembly.RAST.CDS.664 and bin7.fa_assembly.RAST.CDS.872_mRNA and bin7.fa_assembly.RAST.CDS.872 and bin7.fa_assembly.RAST.CDS.238 and bin7.fa_assembly.RAST.CDS.338_mRNA

5. N-Acetyl-D-glucosamine(anhydrous)N-Acetylmuramyl-tetrapeptide amidase
   H2O + N-Acetyl-D-glucosamine(anhydrous)N-Acetylmuramyl-tetrapeptide ⇌ L-alanine-D-glutamate-meso-2,6-diaminoheptanedioate-D-alanine + N-Acetyl-D-glucosamine(anhydrous)N-Acetylmuramic acid  (cytosol)
   Genes: bin7.fa_assembly.RAST.CDS.238_mRNA and bin7.fa_assembly.RAST.CDS.338 and bin7.fa_assembly.RAST.CDS.664_mRNA and bin7.fa_assembly.RAST.CDS.664 and bin7.fa_assembly.RAST.CDS.872_mRNA and bin7.fa_assembly.RAST.CDS.872 and bin7.fa_assembly.RAST.CDS.238 and bin7.fa_assembly.RAST.CDS.338_mRNA

6. murein D,D-endopeptidase (murein4px4px4p) (periplasm)
   H2O + three disacharide linked murein units (tetrapeptide crosslinked tetrapeptide (A2pm->D-ala) & tetrapeptide corsslinked tetrapeptide (A2pm->D-ala)) (middle of chain) ⇌ three disacharide linked murein units (tetrapeptide crosslinked tetrapeptide (A2pm->D-ala), one uncrosslinked tetrapaptide) (middle of chain)  (cytosol)
   Genes: bin7.fa_assembly.RAST.CDS.228 and bin7.fa_assembly.RAST.CDS.228_mRNA and bin7.fa_assembly.RAST.CDS.816 and bin7.fa_assembly.RAST.CDS.816_mRNA

Subsystem: Murein Recycling